A KEGG organism pathway
Organism: Halomonas sp. MS1 (Prokaryotes > Bacteria > other Gammaproteobacteria > Halomonas)
Projected from a reference pathway through KEGG orthologs, so not all of it need apply to this organism.
Only part of this genome's gene assignments is listed here.

Reactions
  Propenoyl-CoA <=> 3-Hydroxypropionyl-CoA. 3-Hydroxypropionyl-CoA <=> Propenoyl-CoA + H2O (R03045, EC 4.2.1.17). Catalysed by 3-hydroxyacyl-CoA dehydrogenase / enoyl-CoA hydratase / 3-hydroxybutyryl-CoA epimerase / enoyl-CoA isomerase: fadB (NF683_14125).
  3-Oxopropanoate => Acetyl-CoA. 3-Oxopropanoate + CoA + NAD+ <=> Acetyl-CoA + CO2 + NADH + H+ (R00705, EC 1.2.1.18, 1.2.1.27). Catalysed by malonate-semialdehyde dehydrogenase (acetylating) / methylmalonate-semialdehyde dehydrogenase: NF683_04665.
  3-Oxopropanoate => Acetyl-CoA. 3-Oxopropanoate + CoA + NADP+ <=> Acetyl-CoA + CO2 + NADPH + H+ (R00706, EC 1.2.1.18). Catalysed by malonate-semialdehyde dehydrogenase (acetylating) / methylmalonate-semialdehyde dehydrogenase: NF683_04665.
  beta-Alanine <=> 3-Oxopropanoate. beta-Alanine + 2-Oxoglutarate <=> 3-Oxopropanoate + L-Glutamate (R00908, EC 2.6.1.19). Catalysed by 4-aminobutyrate aminotransferase / (S)-3-amino-2-methylpropionate transaminase / 5-aminovalerate transaminase: gabT (NF683_04395), gabT (NF683_10795).
  beta-Alanine => Pantothenate. ATP + (R)-Pantoate + beta-Alanine <=> AMP + Diphosphate + Pantothenate (R02473, EC 6.3.2.1). Catalysed by pantoate--beta-alanine ligase: panC (NF683_08950).
  5,6-Dihydrouracil <=> Uracil. 5,6-Dihydrouracil + NAD+ <=> Uracil + NADH + H+ (R00977, EC 1.3.1.1). Catalysed by dihydropyrimidine dehydrogenase (NAD+) subunit PreA: preA (NF683_04175).
  5,6-Dihydrouracil <=> 3-Ureidopropionate. 5,6-Dihydrouracil + H2O <=> 3-Ureidopropionate (R02269, EC 3.5.2.2). Catalysed by dihydropyrimidinase: hydA (NF683_04165).

Name of this pathway: beta-Alanine metabolism - Halomonas sp. MS1
KEGG pathway hams00410
Class: Metabolism > Metabolism of other amino acids

Modules complete in this genome
  Pyrimidine degradation, uracil => beta-alanine, thymine => 3-aminoisobutanoate (M00046)
